One subsystem of Lactobacillus jensenii 27-2-CHN (Tjmoutinho/Lactobacillus), a genome-scale metabolic model of Lactobacillus jensenii: 13 reactions and 11 genes.
The model file names no subsystems; reactions are grouped by the subsystem or pathway that their identifiers have in BiGG, VMH, KEGG or MetaCyc, so a group may be only a fragment of its pathway.

reaction | equation | compartment | EC | gene rule | PMID
CDP-3,6-dideoxy-D-glucose 2-epimerase | CDPparatose ⇌ CDPtyvelose | cytosol | 5.1.3.10 | 575606_._3_._peg_._532 | -
N-Acetyl-D-glucosamine-6-phosphate amidohydrolase | H2O + N-Acetyl-D-glucosamine 6-phosphate ⇌ Acetate + D-Glucosamine phosphate | cytosol | 3.5.1.25 | 575606_._3_._peg_._1089 | -
D-glucosamine-6-phosphate aminohydrolase (ketol isomerizing) | H2O + D-Glucosamine phosphate → NH3 + D-fructose-6-phosphate | cytosol | 3.5.99.6 | 575606_._3_._peg_._938 | -
D-Glucosamine 1-phosphate 1,6-phosphomutase | D-Glucosamine1-phosphate ⇌ D-Glucosamine phosphate | cytosol | 5.4.2.10 | 575606_._3_._peg_._429 | -
N-Acetyl-D-glucosamine 6-phosphate 2-epimerase | N-Acetyl-D-glucosamine 6-phosphate ⇌ N-Acetylmannosamine 6-phosphate | cytosol | 5.1.3.9 | 575606_._3_._peg_._776 | -
UDP-N-acetylmuramate:NADP+ oxidoreductase | NADP + UDP-MurNAc ⇌ NADPH + H+ + UDP-N-acetylglucosamine enolpyruvate | cytosol | 1.1.1.158, 1.3.1.98 | 575606_._3_._peg_._436 | -
Phosphoenolpyruvate:UDP-N-acetyl-D-glucosamine 1-carboxyvinyl-transferase | UDP-N-acetylglucosamine + Phosphoenolpyruvate ⇌ Phosphate + UDP-N-acetylglucosamine enolpyruvate | cytosol | 2.5.1.7 | 575606_._3_._peg_._1189 | -
Acetyl-CoA:D-glucosamine-1-phosphate N-acetyltransferase | Acetyl-CoA + D-Glucosamine1-phosphate → CoA + H+ + N-Acetyl-D-glucosamine1-phosphate | cytosol | 2.3.1.157 | 575606_._3_._peg_._1182 and 575606_._3_._peg_._1182 | -
UTP:N-acetyl-alpha-D-glucosamine-1-phosphate uridylyltransferase | UTP + N-Acetyl-D-glucosamine1-phosphate ⇌ PPi + UDP-N-acetylglucosamine | cytosol | 2.7.7.23 | 575606_._3_._peg_._1182 and 575606_._3_._peg_._1182 | -
UDP-N-acetyl-D-glucosamine 2-epimerase | H2O + UDP-N-acetylglucosamine → UDP + N-Acetyl-D-mannosamine | cytosol | 3.2.1.183, 5.1.3.14 | 575606_._3_._peg_._532 | -
UDP-N-acetyl-D-glucosamine 4-epimerase | UDP-N-acetylglucosamine ⇌ UDP-N-acetyl-D-galactosamine | cytosol | 5.1.3.2, 5.1.3.7 | 575606_._3_._peg_._512 or 575606_._3_._peg_._915 | -
UDP-N-acetyl-D-glucosamine 2-epimerase | UDP-N-acetylglucosamine ⇌ UDP-N-acetyl-D-mannosamine | cytosol | 5.1.3.14 | 575606_._3_._peg_._532 | -
ATP:D-galacturonate 1-phosphotransferase | ATP + D-Galacturonate ⇌ ADP + H+ + D-Galacturonate 1-phosphate | cytosol | 2.7.1.44 | 575606_._3_._peg_._559 | -

Genes: 575606_._3_._peg_._532, 575606_._3_._peg_._512, 575606_._3_._peg_._915, 575606_._3_._peg_._1089, 575606_._3_._peg_._938, 575606_._3_._peg_._776, 575606_._3_._peg_._436, 575606_._3_._peg_._1189, 575606_._3_._peg_._1182, 575606_._3_._peg_._559, 575606_._3_._peg_._429

Subsystem: Amino sugar and nucleotide sugar metabolism